Organism: Xanthomonas campestris pv. campestris (strain B100)
Category: Metabolite Pathway / Metabolic
Propagated by homology from SMP0653498

Description:
The metabolism of 1-Acyl-sn-glycero-3-phosphoethanolamine compounds represents a tightly coordinated sequence of biosynthetic and degradative processes that connect lipid metabolism with central carbon pathways such as glycolysis. The pathway typically begins with the formation of glycerol 3-phosphate, generated through the NADPH-dependent reduction of dihydroxyacetone phosphate (DHAP) by glycerol-3-phosphate dehydrogenase, linking the lipid pathway to glycolytic intermediates. This glycerol 3-phosphate then serves as a foundational scaffold for phospholipid biosynthesis. In the first acylation step, glycerol-3-phosphate acyltransferase transfers an acyl group from a corresponding acyl-CoA (such as lauroyl-, myristoyl-, or palmitoyl-CoA) to the sn-1 position, producing a lysophosphatidic acid (LysoPA) species. A second acyl chain, typically unsaturated, is added at the sn-2 position by 1-acylglycerol-3-phosphate O-acyltransferase, forming a fully acylated phosphatidic acid (PA). This PA is then activated by CDP-diglyceride synthetase using cytidine triphosphate (CTP) to yield CDP-diacylglycerol (CDP-DG), a key intermediate in the biosynthesis of phospholipids. Through the action of phosphatidylserine synthase, L-serine is incorporated to form phosphatidylserine (PS), which is subsequently decarboxylated by phosphatidylserine decarboxylase to produce phosphatidylethanolamine (PE). This PE can then undergo N-acylation of its ethanolamine headgroup, catalyzed by phospholipase A1, which transfers an additional acyl group (often saturated) from an acyl-CoA to form 1-Acyl-sn-glycero-3-phosphoethanolamine (N-acyl-PE). At this point, the N-acyl-PE molecule may function as a membrane-associated signaling or structural lipid. However, it can also be routed back into central metabolism. Glycerophosphoryl diester phosphodiesterase hydrolyzes the compound to yield 1-acyl-sn-glycerol 3-phosphate, ethanolamine, and a proton. The liberated ethanolamine is further catabolized by ethanolamine ammonia-lyase, which converts it into acetaldehyde and ammonia. Acetaldehyde is then oxidized by acetaldehyde dehydrogenase in the presence of NAD⁺ and Coenzyme A to form acetyl-CoA, a core metabolic intermediate that feeds directly into the TCA cycle or glycolysis via the acetyl-CoA.

Pathway: 1-Acyl-sn-glycero-3-phosphoglycerol (N-C14:1) metabolism (SMP0701976)